Transport, extracellular in Staphylococcus aureus subsp aureus MRSA131 (part 1 of 2)
Subsystem of AGORA2 Staphylococcus aureus subsp aureus MRSA131, a genome-scale metabolic model of Staphylococcus aureus subsp aureus MRSA131, version 2.01. It holds 191 reactions and 146 genes.

1. 2-Oxobutanoate transport via proton symport, reversible (2OBUTt2r)
   2-Oxobutanoate [extracellular space] + H+ [extracellular space] <-> 2-Oxobutanoate [cytosol] + H+ [cytosol]

2. Acetaldehyde Reversible Transport (ACALDt)
   Acetaldehyde [extracellular space] <-> Acetaldehyde [cytosol]

3. N-Acetyl-D-glucosamine transport via PEP:Pyr PTS (ACGApts), EC 2.7.1.69
   N-acetyl-D-glucosamine [extracellular space] + Phosphoenolpyruvate [cytosol] -> N-acetyl-D-glucosamine 6-phosphate(2-) [cytosol] + Pyruvate [cytosol]
   Genes: (HMPREF9528_RS04360 or HMPREF9528_RS05305) and (HMPREF9528_RS05305 or HMPREF9528_RS04360) and HMPREF9528_RS07460 and unknown gene

4. N-acetylneuraminic acid uptake via ABC transporter (ACNAMabc)
   N-acetylneuraminate [extracellular space] + ATP [cytosol] + H2O [cytosol] -> N-acetylneuraminate [cytosol] + ADP [cytosol] + H+ [cytosol] + phosphate [cytosol]

5. R acetoin diffusion (ACTNdiff)
   (R)-Acetoin [extracellular space] <-> (R)-Acetoin [cytosol]

6. acetate transporter (ACtr)
   Acetate [extracellular space] <-> Acetate [cytosol]

7. Adenosine Transport Cnt3 (ADNCNT3tc)
   Adenosine [extracellular space] + H+ [extracellular space] <-> Adenosine [cytosol] + H+ [cytosol]
   Genes: HMPREF9528_RS04740

8. 2-oxoglutarate reversible transport via symport (AKGt2r)
   2-Oxoglutarate [extracellular space] + H+ [extracellular space] <-> 2-Oxoglutarate [cytosol] + H+ [cytosol]
   Genes: HMPREF9528_RS05660

9. L-alanyl-L-aspartate transport via ABC system (ALAASPabc)
   L-alanyl-L-aspartate [extracellular space] + ATP [cytosol] + H2O [cytosol] -> ADP [cytosol] + L-alanyl-L-aspartate [cytosol] + H+ [cytosol] + phosphate [cytosol]
   Genes: (HMPREF9528_RS07890 or HMPREF9528_RS07910) or (HMPREF9528_RS07880 or HMPREF9528_RS07920) or (HMPREF9528_RS07895 or HMPREF9528_RS07915) or HMPREF9528_RS16475 or (HMPREF9528_RS05170 or HMPREF9528_RS07905 or HMPREF9528_RS07900)

10. L-alanyl-L-glutamine transport via ABC system (ALAGLNabc)
   L-alanyl-L-glutamine [extracellular space] + ATP [cytosol] + H2O [cytosol] -> ADP [cytosol] + L-alanyl-L-glutamine [cytosol] + H+ [cytosol] + phosphate [cytosol]
   Genes: (HMPREF9528_RS07910 or HMPREF9528_RS07890) or (HMPREF9528_RS07880 or HMPREF9528_RS07920) or (HMPREF9528_RS07915 or HMPREF9528_RS07895) or HMPREF9528_RS16475 or (HMPREF9528_RS07905 or HMPREF9528_RS07900 or HMPREF9528_RS05170)

11. L-alanyl-L-glutamate transport via ABC system (ALAGLUabc)
   L-alanyl-L-glutamate [extracellular space] + ATP [cytosol] + H2O [cytosol] -> ADP [cytosol] + L-alanyl-L-glutamate [cytosol] + H+ [cytosol] + phosphate [cytosol]
   Genes: (HMPREF9528_RS07890 or HMPREF9528_RS07910) or (HMPREF9528_RS07920 or HMPREF9528_RS07880) or (HMPREF9528_RS07895 or HMPREF9528_RS07915) or HMPREF9528_RS16475 or (HMPREF9528_RS05170 or HMPREF9528_RS07905 or HMPREF9528_RS07900)

12. L-alanylglycine transport via ABC system (ALAGLYabc)
   L-alanylglycine [extracellular space] + ATP [cytosol] + H2O [cytosol] -> ADP [cytosol] + L-alanylglycine [cytosol] + H+ [cytosol] + phosphate [cytosol]
   Genes: (HMPREF9528_RS07890 or HMPREF9528_RS07910) or (HMPREF9528_RS07880 or HMPREF9528_RS07920) or (HMPREF9528_RS07895 or HMPREF9528_RS07915) or HMPREF9528_RS16475 or (HMPREF9528_RS05170 or HMPREF9528_RS07905 or HMPREF9528_RS07900)

13. L-alanyl-L-histidine transport via ABC system (ALAHISabc)
   L-alanyl-L-histidine [extracellular space] + ATP [cytosol] + H2O [cytosol] -> ADP [cytosol] + L-alanyl-L-histidine [cytosol] + H+ [cytosol] + phosphate [cytosol]
   Genes: (HMPREF9528_RS07890 or HMPREF9528_RS07910) or (HMPREF9528_RS07920 or HMPREF9528_RS07880) or (HMPREF9528_RS07895 or HMPREF9528_RS07915) or HMPREF9528_RS16475 or (HMPREF9528_RS05170 or HMPREF9528_RS07905 or HMPREF9528_RS07900)

14. L-alanyl-L-leucine transport via ABC system (ALALEUabc)
   L-alanyl-L-leucine [extracellular space] + ATP [cytosol] + H2O [cytosol] -> ADP [cytosol] + L-alanyl-L-leucine [cytosol] + H+ [cytosol] + phosphate [cytosol]
   Genes: (HMPREF9528_RS07910 or HMPREF9528_RS07890) or (HMPREF9528_RS07920 or HMPREF9528_RS07880) or (HMPREF9528_RS07895 or HMPREF9528_RS07915) or HMPREF9528_RS16475 or (HMPREF9528_RS05170 or HMPREF9528_RS07905 or HMPREF9528_RS07900)

15. Transport of Alanine via Pat4 (ALAPAT4te)
   L-alanine [extracellular space] <-> L-alanine [cytosol]
   Genes: 754025.3.999.peg or 754025.3.2474.peg

16. L-alanyl-L-threonine transport via ABC system (ALATHRabc)
   L-alanyl-L-threonine [extracellular space] + ATP [cytosol] + H2O [cytosol] -> ADP [cytosol] + L-alanyl-L-threonine [cytosol] + H+ [cytosol] + phosphate [cytosol]
   Genes: (HMPREF9528_RS07910 or HMPREF9528_RS07890) or (HMPREF9528_RS07880 or HMPREF9528_RS07920) or (HMPREF9528_RS07895 or HMPREF9528_RS07915) or HMPREF9528_RS16475 or (HMPREF9528_RS05170 or HMPREF9528_RS07900 or HMPREF9528_RS07905)

17. L-alanine transport in via proton symport (ALAt2)
   L-alanine [extracellular space] + H+ [extracellular space] -> L-alanine [cytosol] + H+ [cytosol]
   Genes: HMPREF9528_RS10830

18. Alanine-Sodium Symporter (ALAt4)
   L-alanine [extracellular space] + Sodium [extracellular space] -> L-alanine [cytosol] + Sodium [cytosol]
   Genes: HMPREF9528_RS07800

19. arbutin transport via PEP:Pyr PTS (ARBTpts)
   Arbutin [extracellular space] + Phosphoenolpyruvate [cytosol] -> Arbutin 6-phosphate [cytosol] + Pyruvate [cytosol]
   Genes: unknown gene and HMPREF9528_RS07460 and unknown genes

20. L-arabinose transport via ABC system (ARBabc), EC 3.6.3.17
   L-arabinose [extracellular space] + ATP [cytosol] + H2O [cytosol] -> ADP [cytosol] + L-arabinose [cytosol] + H+ [cytosol] + phosphate [cytosol]
   Genes: HMPREF9528_RS05050

21. L-arginine transport via ABC system (ARGabc), EC 3.6.3.21
   L-arginine [extracellular space] + ATP [cytosol] + H2O [cytosol] -> ADP [cytosol] + L-arginine [cytosol] + H+ [cytosol] + phosphate [cytosol]
   Genes: 754025.3.370_30.peg

22. Y+Lat2 Utilized Transport (r1667)
   L-arginine [extracellular space] + Ornithine [cytosol] <-> L-arginine [cytosol] + Ornithine [extracellular space]
   Genes: 754025.3.258.peg or 754025.3.596.peg

23. arsenobetaine transport in via ABC system (ARSENBabc)
   Arsenobetaine [extracellular space] + ATP [cytosol] + H2O [cytosol] -> ADP [cytosol] + Arsenobetaine [cytosol] + H+ [cytosol] + phosphate [cytosol]
   Genes: HMPREF9528_RS12165 and unknown genes

24. arsenobetaine transport in via proton symport (ARSENBt2)
   Arsenobetaine [extracellular space] + H+ [extracellular space] <-> Arsenobetaine [cytosol] + H+ [cytosol]
   Genes: HMPREF9528_RS06120 or HMPREF9528_RS11700

25. arsenite transport via diffusion (ASO3t)
   arsenite [extracellular space] <-> arsenite [cytosol]
   Genes: HMPREF9528_RS13025

26. Arsenate transport via permease (ASO4t)
   arsenate [extracellular space] <-> arsenate [cytosol]
   Genes: HMPREF9528_RS13025

27. L-aspartate reversible transport via proton symport (ASPt2r)
   L-aspartate [extracellular space] + H+ [extracellular space] <-> L-aspartate [cytosol] + H+ [cytosol]
   Genes: HMPREF9528_RS16065

28. Biotin transport via ABC system (BTNabc)
   ATP [cytosol] + Biotin [extracellular space] + H2O [cytosol] -> ADP [cytosol] + Biotin [cytosol] + H+ [cytosol] + phosphate [cytosol]
   Genes: 754025.3.1454_16.peg

29. Benzamide transport via proton symport (BZAMt2r)
   Benzamide [extracellular space] + H+ [extracellular space] <-> Benzamide [cytosol] + H+ [cytosol]

30. beta-glucuronidase reaction product export Benzoate (BZte)
   benzoate [cytosol] -> benzoate [extracellular space]

31. Calcium transport via proton antiport, irreversible (CAt4i)
   calcium(2+) [extracellular space] + H+ [cytosol] -> calcium(2+) [cytosol] + H+ [extracellular space]

32. cadmium transport out via ABC system (CD2abc1), EC 3.6.3.3, 3.6.3.46
   ATP [cytosol] + Cadmium [cytosol] + H2O [cytosol] -> ADP [cytosol] + Cadmium [extracellular space] + H+ [cytosol] + phosphate [cytosol]
   Genes: HMPREF9528_RS16925

33. L-cysteinylglycine transport via ABC system (CGLYabc)
   ATP [cytosol] + L-cysteinylglycine [extracellular space] + H2O [cytosol] -> ADP [cytosol] + L-cysteinylglycine [cytosol] + H+ [cytosol] + phosphate [cytosol]
   Genes: (HMPREF9528_RS07910 or HMPREF9528_RS07890) or (HMPREF9528_RS07920 or HMPREF9528_RS07880) or (HMPREF9528_RS07895 or HMPREF9528_RS07915) or HMPREF9528_RS16475 or (HMPREF9528_RS07905 or HMPREF9528_RS07900 or HMPREF9528_RS05170)

34. choline transport via ABC system (CHLabc)
   ATP [cytosol] + Choline [extracellular space] + H2O [cytosol] -> ADP [cytosol] + Choline [cytosol] + H+ [cytosol] + phosphate [cytosol]
   Genes: (HMPREF9528_RS16375 and HMPREF9528_RS16370 and HMPREF9528_RS16380 and HMPREF9528_RS16385) or HMPREF9528_RS12160

35. choline transport via proton symport, reversible (CHLt2r)
   Choline [extracellular space] + H+ [extracellular space] <-> Choline [cytosol] + H+ [cytosol]
   Genes: HMPREF9528_RS17210

36. Choline ABC transport (CHOLabc)
   ATP [cytosol] + Choline sulfate [extracellular space] + H2O [cytosol] -> ADP [cytosol] + Choline sulfate [cytosol] + H+ [cytosol] + phosphate [cytosol]
   Genes: HMPREF9528_RS16385 and HMPREF9528_RS16370 and HMPREF9528_RS16375 and HMPREF9528_RS16380

37. CO2 Transporter via Diffusion (CO2t)
   CO2 [extracellular space] <-> CO2 [cytosol]

38. cobalt transport in/out via permease (no H+) (COBALTt5)
   Co2+ [cytosol] <-> Co2+ [extracellular space]
   Genes: HMPREF9528_RS16035 or HMPREF9528_RS10920

39. L-carnitine transport via ABC system (CRNabc)
   ATP [cytosol] + L-Carnitine [extracellular space] + H2O [cytosol] -> ADP [cytosol] + L-Carnitine [cytosol] + H+ [cytosol] + phosphate [cytosol]
   Genes: HMPREF9528_RS16385 and HMPREF9528_RS16375 and HMPREF9528_RS16370 and HMPREF9528_RS16380

40. Crotono-betaine ABC transport (CTBTabc)
   ATP [cytosol] + crotonobetaine [extracellular space] + H2O [cytosol] -> ADP [cytosol] + crotonobetaine [cytosol] + H+ [cytosol] + phosphate [cytosol]
   Genes: unknown genes and HMPREF9528_RS12165

41. L-cysteine transport via ABC system (CYSabc), EC 3.6.3.21
   ATP [cytosol] + L-cysteine [extracellular space] + H2O [cytosol] -> ADP [cytosol] + L-cysteine [cytosol] + H+ [cytosol] + phosphate [cytosol]
   Genes: HMPREF9528_RS16215

42. cytidine transport in via proton symport (CYTDt2)
   Cytidine [extracellular space] + H+ [extracellular space] -> Cytidine [cytosol] + H+ [cytosol]
   Genes: HMPREF9528_RS04740

43. Cytidine Transport in via Sodium Symport (CYTDt4)
   Cytidine [extracellular space] + Sodium [extracellular space] -> Cytidine [cytosol] + Sodium [cytosol]
   Genes: HMPREF9528_RS15735

44. diacetyl transport out via proton antiport (DACTt3)
   Diacetyl [cytosol] + H+ [extracellular space] -> Diacetyl [extracellular space] + H+ [cytosol]

45. deoxyadenosine transport in via proton symport reversible (DADNt2r)
   2-deoxyadenosine [extracellular space] + H+ [extracellular space] <-> 2-deoxyadenosine [cytosol] + H+ [cytosol]
   Genes: unknown gene and HMPREF9528_RS04740

46. D-Alanine Transport via Proton Symport (DALAt2r)
   D-alanine [extracellular space] + H+ [extracellular space] <-> D-alanine [cytosol] + H+ [cytosol]
   Genes: (HMPREF9528_RS16335 or HMPREF9528_RS09020) or HMPREF9528_RS10830 or ((HMPREF9528_RS09020 or HMPREF9528_RS16335) and unknown gene)

47. deoxycytidine transport in via proton symport reversible (DCYTt2r)
   Deoxycytidine [extracellular space] + H+ [extracellular space] <-> Deoxycytidine [cytosol] + H+ [cytosol]
   Genes: HMPREF9528_RS04740

48. Gemcitabine (2,2-difluorodeoxycytidine) Purine nucleoside ABC transporter (DFDCYTDabc)
   ATP [cytosol] + Gemcitabine [extracellular space] + H2O [cytosol] -> ADP [cytosol] + Gemcitabine [cytosol] + H+ [cytosol] + phosphate [cytosol]

49. 2,2-Difluorodeoxyuridine export (DFDURIte)
   2,2-Difluorodeoxyuridine [cytosol] -> 2,2-Difluorodeoxyuridine [extracellular space]

50. deoxyguanosine transport in via proton symport (DGSNt2)
   Deoxyguanosine [extracellular space] + H+ [extracellular space] -> Deoxyguanosine [cytosol] + H+ [cytosol]
   Genes: HMPREF9528_RS04740

51. deoxyinosine transport in via proton symport (DINSt2)
   Deoxyinosine [extracellular space] + H+ [extracellular space] -> Deoxyinosine [cytosol] + H+ [cytosol]
   Genes: HMPREF9528_RS04740

52. Deoxyribose transport via ABC system (DRIBabc)
   ATP [cytosol] + 2-deoxy-D-ribose [extracellular space] + H2O [cytosol] -> ADP [cytosol] + 2-deoxy-D-ribose [cytosol] + H+ [cytosol] + phosphate [cytosol]
   Genes: unknown genes and HMPREF9528_RS05330 and unknown gene

53. d_Serine transport via proton symport (DSERt2r)
   H+ [extracellular space] + D-serine [extracellular space] <-> H+ [cytosol] + D-serine [cytosol]
   Genes: HMPREF9528_RS09020 or HMPREF9528_RS16335

54. deoxyuridine transport in via proton symport (DURIt2)
   Deoxyuridine [extracellular space] + H+ [extracellular space] -> Deoxyuridine [cytosol] + H+ [cytosol]
   Genes: HMPREF9528_RS04740

55. D-Lactate Transport via Proton Symport (D_LACt2)
   H+ [extracellular space] + D-lactate [extracellular space] <-> H+ [cytosol] + D-lactate [cytosol]

56. ethanol reversible transport via proton symport (ETOHt2r)
   Ethanol [extracellular space] + H+ [extracellular space] <-> Ethanol [cytosol] + H+ [cytosol]

57. Fucose 1-phosphate transport via phosphate antiport (F1PPt)
   L-Fucose 1-phosphate [extracellular space] + 2 phosphate [cytosol] <-> L-Fucose 1-phosphate [cytosol] + 2 phosphate [extracellular space]
   Genes: HMPREF9528_RS05090

58. iron (II) transport via ABC system (FE2abc)
   ATP [cytosol] + Fe2+ [extracellular space] + H2O [cytosol] -> ADP [cytosol] + Fe2+ [cytosol] + H+ [cytosol] + phosphate [cytosol]
   Genes: HMPREF9528_RS17055

59. iron (III) transport via ABC system (FE3abc), EC 3.6.3.30
   ATP [cytosol] + Fe3+ [extracellular space] + H2O [cytosol] -> ADP [cytosol] + Fe3+ [cytosol] + H+ [cytosol] + phosphate [cytosol]

60. iron III transport (FE3t4)
   Fe3+ [extracellular space] -> Fe3+ [cytosol]
   Genes: unknown gene and HMPREF9528_RS15585

61. Ferrichrome transport via ABC module (FECRMabc)
   ATP [cytosol] + Ferrichrome [extracellular space] + H2O [cytosol] -> ADP [cytosol] + Ferrichrome [cytosol] + H+ [cytosol] + phosphate [cytosol]
   Genes: (HMPREF9528_RS12090 and HMPREF9528_RS12095 and (HMPREF9528_RS12100 or HMPREF9528_RS12105)) or (unknown gene and HMPREF9528_RS12525 and unknown genes or (HMPREF9528_RS14740 and HMPREF9528_RS14745) or (HMPREF9528_RS07675 or HMPREF9528_RS14530 or HMPREF9528_RS14735)

62. iron (III) dicitrate transport via ABC system (FEDCabc)
   ATP [cytosol] + 2 Citrate [extracellular space] + Fe3+ [extracellular space] + H2O [cytosol] -> ADP [cytosol] + 2 Citrate [cytosol] + Fe3+ [cytosol] + H+ [cytosol] + phosphate [cytosol]
   Genes: HMPREF9528_RS12695

63. Folate Transport by ABCa11 (FOLABCCte)
   ATP [cytosol] + Folate [cytosol] + H2O [cytosol] -> ADP [cytosol] + Folate [extracellular space] + H+ [cytosol] + phosphate [cytosol]
   Genes: 754025.3.1515_27.peg

64. formate transport in via proton symport (FORt2r)
   Formate [extracellular space] + H+ [extracellular space] <-> Formate [cytosol] + H+ [cytosol]
   Genes: HMPREF9528_RS15775 or HMPREF9528_RS16160

65. D-fructose transport via PEP:Pyr PTS (FRUpts)
   D-Fructose [extracellular space] + Phosphoenolpyruvate [cytosol] -> D-Fructose 1-phosphate [cytosol] + Pyruvate [cytosol]
   Genes: HMPREF9528_RS12270 and unknown gene and HMPREF9528_RS07460 and HMPREF9528_RS12270 and HMPREF9528_RS12270

66. Glucose-6-phosphate transport via phosphate antiport (G6Pt6_2)
   D-Glucose 6-phosphate [extracellular space] + 2 phosphate [cytosol] -> D-Glucose 6-phosphate [cytosol] + 2 phosphate [extracellular space]
   Genes: HMPREF9528_RS05090

67. Galactitol transport via PEP:Pyr PTS (GALTpts)
   galactitol [extracellular space] + Phosphoenolpyruvate [cytosol] -> Galactitol 1-phosphate [cytosol] + Pyruvate [cytosol]
   Genes: HMPREF9528_RS05210 and HMPREF9528_RS05220 and HMPREF9528_RS05215 and HMPREF9528_RS07460 and unknown gene

68. D-galactose transport via ABC system (GALabc), EC 3.6.3.17
   ATP [cytosol] + D-Galactose [extracellular space] + H2O [cytosol] -> ADP [cytosol] + D-Galactose [cytosol] + H+ [cytosol] + phosphate [cytosol]

69. D-glucosamine transport via PEP:Pyr PTS (GAMpts)
   D-Glucosamine [extracellular space] + Phosphoenolpyruvate [cytosol] -> D-Glucosamine 6-phosphate [cytosol] + Pyruvate [cytosol]
   Genes: HMPREF9528_RS07460 and unknown gene

70. gbbtn[c] ABC transport (GBBTNabc)
   ATP [cytosol] + gamma-butyrobetaine [extracellular space] + H2O [cytosol] -> ADP [cytosol] + gamma-butyrobetaine [cytosol] + H+ [cytosol] + phosphate [cytosol]
   Genes: unknown gene and HMPREF9528_RS12165 and unknown gene

71. D-gluconate transport via proton symport, reversible (GLCNt2r)
   D-gluconate [extracellular space] + H+ [extracellular space] <-> D-gluconate [cytosol] + H+ [cytosol]
   Genes: HMPREF9528_RS16635

72. D-glucose transport via ABC system (GLCabc), EC 3.6.3.17
   ATP [cytosol] + D-glucose [extracellular space] + H2O [cytosol] -> ADP [cytosol] + D-glucose [cytosol] + H+ [cytosol] + phosphate [cytosol]
   Genes: HMPREF9528_RS05050

73. D-glucose transport via PEP:Pyr PTS (GLCpts)
   D-glucose [extracellular space] + Phosphoenolpyruvate [cytosol] -> D-Glucose 6-phosphate [cytosol] + Pyruvate [cytosol]
   Genes: ((HMPREF9528_RS16820 or HMPREF9528_RS10640 or HMPREF9528_RS04960) and (HMPREF9528_RS04960 or HMPREF9528_RS16820) and (HMPREF9528_RS04960 or HMPREF9528_RS16820)) or ((HMPREF9528_RS04960 or HMPREF9528_RS16820) and (HMPREF9528_RS04960 or HMPREF9528_RS10640 or HMPREF9528_RS16820) and (HMPREF9528_RS16820 or HMPREF9528_RS04960) and HMPREF9528_RS07460 and unknown gene) or (HMPREF9528_RS05195 and HMPREF9528_RS05195)

74. L-glutamine transport via ABC system (GLNabc), EC 3.6.3.21
   ATP [cytosol] + L-glutamine [extracellular space] + H2O [cytosol] -> ADP [cytosol] + L-glutamine [cytosol] + H+ [cytosol] + phosphate [cytosol]
   Genes: 754025.3.371_24.peg

75. L-glutamate transport via ABC system (GLUabc), EC 3.6.3.21
   ATP [cytosol] + L-glutamate [extracellular space] + H2O [cytosol] -> ADP [cytosol] + L-glutamate [cytosol] + H+ [cytosol] + phosphate [cytosol]
   Genes: HMPREF9528_RS05910

76. L-glutamate transport via proton symport, reversible (GLUt2r)
   L-glutamate [extracellular space] + H+ [extracellular space] <-> L-glutamate [cytosol] + H+ [cytosol]
   Genes: HMPREF9528_RS16065

77. Glycyl-L-asparagine transport via ABC system (GLYASNabc)
   ATP [cytosol] + Glycyl-L-asparagine [extracellular space] + H2O [cytosol] -> ADP [cytosol] + Glycyl-L-asparagine [cytosol] + H+ [cytosol] + phosphate [cytosol]
   Genes: (HMPREF9528_RS07910 or HMPREF9528_RS07890) or (HMPREF9528_RS07920 or HMPREF9528_RS07880) or (HMPREF9528_RS07915 or HMPREF9528_RS07895) or HMPREF9528_RS16475 or (HMPREF9528_RS07905 or HMPREF9528_RS07900 or HMPREF9528_RS05170)

78. Glycyl-L-aspartate transport via ABC system (GLYASPabc)
   ATP [cytosol] + Glycyl-L-aspartate [extracellular space] + H2O [cytosol] -> ADP [cytosol] + Glycyl-L-aspartate [cytosol] + H+ [cytosol] + phosphate [cytosol]
   Genes: (HMPREF9528_RS07910 or HMPREF9528_RS07890) or (HMPREF9528_RS07880 or HMPREF9528_RS07920) or (HMPREF9528_RS07915 or HMPREF9528_RS07895) or HMPREF9528_RS16475 or (HMPREF9528_RS05170 or HMPREF9528_RS07905 or HMPREF9528_RS07900)

79. Glycine betaine transport via ABC system (GLYBabc)
   ATP [cytosol] + glycine betaine [extracellular space] + H2O [cytosol] -> ADP [cytosol] + glycine betaine [cytosol] + H+ [cytosol] + phosphate [cytosol]
   Genes: (HMPREF9528_RS12165 and unknown genes or HMPREF9528_RS12165

80. Glycine betaine transport via proton symport, reversible (GLYBt2r)
   glycine betaine [extracellular space] + H+ [extracellular space] <-> glycine betaine [cytosol] + H+ [cytosol]
   Genes: HMPREF9528_RS11700 or HMPREF9528_RS06120

81. glycerol-3-phosphate transport in via proton symport irreversible (GLYC3Pti)
   Glycerol 3-phosphate [extracellular space] + H+ [extracellular space] -> Glycerol 3-phosphate [cytosol] + H+ [cytosol]
   Genes: HMPREF9528_RS15620

82. Gly-Cys ABC transporter (GLYCYSabc)
   ATP [cytosol] + Gly-Cys [extracellular space] + H2O [cytosol] -> ADP [cytosol] + Gly-Cys [cytosol] + H+ [cytosol] + phosphate [cytosol]
   Genes: (HMPREF9528_RS07890 or HMPREF9528_RS07910) or (HMPREF9528_RS07880 or HMPREF9528_RS07920) or (HMPREF9528_RS07895 or HMPREF9528_RS07915) or HMPREF9528_RS16475 or (HMPREF9528_RS07900 or HMPREF9528_RS07905 or HMPREF9528_RS05170)

83. Glycerol Transport via Channel (GLYCt)
   Glycerol [cytosol] <-> Glycerol [extracellular space]
   Genes: HMPREF9528_RS06405

84. Glycyl-L-glutamine transport via ABC system (GLYGLNabc)
   ATP [cytosol] + Glycyl-L-glutamine [extracellular space] + H2O [cytosol] -> ADP [cytosol] + Glycyl-L-glutamine [cytosol] + H+ [cytosol] + phosphate [cytosol]
   Genes: (HMPREF9528_RS07890 or HMPREF9528_RS07910) or (HMPREF9528_RS07880 or HMPREF9528_RS07920) or (HMPREF9528_RS07915 or HMPREF9528_RS07895) or HMPREF9528_RS16475 or (HMPREF9528_RS07905 or HMPREF9528_RS07900 or HMPREF9528_RS05170)

85. Glycyl-L-glutamate transport via ABC system (GLYGLUabc)
   ATP [cytosol] + Glycyl-L-glutamate [extracellular space] + H2O [cytosol] -> ADP [cytosol] + Glycyl-L-glutamate [cytosol] + H+ [cytosol] + phosphate [cytosol]
   Genes: (HMPREF9528_RS07910 or HMPREF9528_RS07890) or (HMPREF9528_RS07920 or HMPREF9528_RS07880) or (HMPREF9528_RS07895 or HMPREF9528_RS07915) or HMPREF9528_RS16475 or (HMPREF9528_RS05170 or HMPREF9528_RS07900 or HMPREF9528_RS07905)

86. Transport of Glycylleucine by the Apical Pept1 Amino Acid Transporters (GLYLEUPEPT1tc)
   Glycylleucine [extracellular space] + H+ [extracellular space] -> Glycylleucine [cytosol] + H+ [cytosol]
   Genes: (HMPREF9528_RS07910 or HMPREF9528_RS07890) or (HMPREF9528_RS07880 or HMPREF9528_RS07920) or (HMPREF9528_RS07915 or HMPREF9528_RS07895) or HMPREF9528_RS16475 or (HMPREF9528_RS05170 or HMPREF9528_RS07905 or HMPREF9528_RS07900)

87. Glycyl-L-methionine transport via ABC system (GLYMETabc)
   ATP [cytosol] + Glycyl-L-methionine [extracellular space] + H2O [cytosol] -> ADP [cytosol] + Glycyl-L-methionine [cytosol] + H+ [cytosol] + phosphate [cytosol]
   Genes: (HMPREF9528_RS07890 or HMPREF9528_RS07910) or (HMPREF9528_RS07880 or HMPREF9528_RS07920) or (HMPREF9528_RS07895 or HMPREF9528_RS07915) or HMPREF9528_RS16475 or (HMPREF9528_RS05170 or HMPREF9528_RS07905 or HMPREF9528_RS07900)

88. Glycyl-L-phenylalanine transport via ABC system (GLYPHEabc)
   ATP [cytosol] + Glycylphenylalanine [extracellular space] + H2O [cytosol] -> ADP [cytosol] + Glycylphenylalanine [cytosol] + H+ [cytosol] + phosphate [cytosol]
   Genes: (HMPREF9528_RS07890 or HMPREF9528_RS07910) or (HMPREF9528_RS07880 or HMPREF9528_RS07920) or (HMPREF9528_RS07915 or HMPREF9528_RS07895) or HMPREF9528_RS16475 or (HMPREF9528_RS05170 or HMPREF9528_RS07900 or HMPREF9528_RS07905)